One subsystem of Path2Models BMID000000141212, a genome-scale metabolic model of Listeria monocytogenes serotype 1/2a (strain 08-5923): 43 reactions and 70 genes.
The model assigns no subsystems; reactions are grouped by the KEGG pathway of their KEGG reaction, so a group may be only a fragment of its pathway. Arrows are two-way because the pipeline did not curate directions.

- D-fructofuranose 1,6-bisphosphate(4-) <=> D-glyceraldehyde 3-phosphate + glycerone phosphate in the intracellular. D-fructose-1,6-bisphosphate D-glyceraldehyde-3-phosphate-lyase (glycerone-phosphate-forming) (EC 4.1.2.13), encoded by LM5923_0393 or LM5923_2287 or LM5923_2288 or LM5923_2700 or MetaCyc_GH7Z_2762_MONOMER.
- H(+) + NADH(2-) + 3-phosphonato-D-glyceroyl phosphate(4-) <=> D-glyceraldehyde 3-phosphate + NAD(+) + phosphate in the intracellular. D-glyceraldehyde-3-phosphate:NAD+ oxidoreductase (phosphorylating) (EC 1.2.1.12, 1.2.1.13, 1.2.1.59), encoded by LM5923_2603.
- glycerone phosphate <=> D-glyceraldehyde 3-phosphate in the intracellular. D-glyceraldehyde-3-phosphate aldose-ketose-isomerase (EC 5.3.1.1), encoded by LM5923_0380 or LM5923_2601 or MetaCyc_GH7Z_2662_MONOMER.
- H(+) + 3-phosphonato-D-glyceroyl phosphate(4-) + NADPH <=> NADP(+) + D-glyceraldehyde 3-phosphate + phosphate in the intracellular. D-glyceraldehyde-3-phosphate:NADP+ oxidoreductase (phosphorylating) (EC 1.2.1.13, 1.2.1.59), encoded by LM5923_2603 or MetaCyc_GH7Z_2664_MONOMER.
- H2O + NADP(+) + D-glyceraldehyde 3-phosphate <=> 2 H(+) + 3-phospho-D-glycerate + NADPH in the intracellular. D-glyceraldehyde 3-phosphate:NADP+ oxidoreductase (EC 1.2.1.9), encoded by MetaCyc_GH7Z_2664_MONOMER.
- 3-phospho-D-glycerate <=> 2-phospho-D-glycerate in the intracellular. 2-Phospho-D-glycerate 2,3-phosphomutase (EC 5.4.2.1, 5.4.2.4), encoded by LM5923_0312 or LM5923_0539 or LM5923_0583 or LM5923_0584 or LM5923_0942 or LM5923_1332 or LM5923_2359 or LM5923_2600 or MetaCyc_GH7Z_2661_MONOMER.
- H2O + phosphoenolpyruvate <=> 2-phospho-D-glycerate in the intracellular. 2-phospho-D-glycerate hydro-lyase (phosphoenolpyruvate-forming) (EC 4.2.1.11), encoded by LM5923_2599 or MetaCyc_GH7Z_2660_MONOMER.
- 3-phosphonato-D-glyceroyl phosphate(4-) + ADP <=> 3-phospho-D-glycerate + ATP in the intracellular. ATP:3-phospho-D-glycerate 1-phosphotransferase (EC 2.7.2.3), encoded by LM5923_2602 or MetaCyc_GH7Z_2663_MONOMER.
- H(+) + NADPH + acetaldehyde <=> ethanol + NADP(+) in the intracellular. Ethanol:NADP+ oxidoreductase (EC 1.1.1.1, 1.1.1.184, 1.1.1.191, 1.1.1.2, 1.1.1.21, 1.1.1.215, 1.1.1.263, 1.1.1.265, 1.1.1.283, 1.1.1.71, 1.1.1.72, 1.1.1.79, 1.1.1.91), encoded by LM5923_1733.
- H(+) + NADH(2-) + acetaldehyde <=> ethanol + NAD(+) in the intracellular. ethanol:NAD+ oxidoreductase (EC 1.1.1.1, 1.1.1.6, 1.1.1.71, 1.1.1.78), encoded by LM5923_1733 or MetaCyc_GH7Z_1741_MONOMER.
- 2 H(+) + 2 ferrocytochrome c + acetaldehyde <=> 2 ferricytochrome c + ethanol in the intracellular. ethanol:cytochrome c oxidoreductase (EC 1.1.2.8), encoded by LM5923_1733.
- 2 H(+) + 2 a reduced cytochrome cL + acetaldehyde <=> ethanol + 2 Cytochrome cL in the intracellular. ethanol:cytochrome c oxidoreductase (EC 1.1.2.7), encoded by LM5923_1733.
- H(+) + NADH(2-) + pyruvate <=> (S)-lactate + NAD(+) in the intracellular. (S)-Lactate:NAD+ oxidoreductase (EC 1.1.1.27), encoded by LM5923_1766 or LM5923_2757 or MetaCyc_GH7Z_2824_MONOMER.
- H(+) + NADH(2-) + Enzyme N6-(lipoyl)lysine <=> dihydrolipoylprotein + NAD(+) in the intracellular. enzyme N6-(dihydrolipoyl)lysine:NAD+ oxidoreductase (EC 1.8.1.4), encoded by LM5923_1092 or LM5923_1463 or LM5923_1464 or LM5923_1465 or LM5923_1466 or LM5923_1089 or LM5923_1090 or LM5923_1091.
- dihydrolipoylprotein + acetyl-CoA(4-) <=> CoA + [Dihydrolipoyllysine-residue acetyltransferase] S-acetyldihydrolipoyllysine in the intracellular. acetyl-CoA:enzyme N6-(dihydrolipoyl)lysine S-acetyltransferase (EC 2.3.1.12), encoded by LM5923_1091 or LM5923_1089 or LM5923_1090 or LM5923_1092 or LM5923_1463.
- H(+) + [Dihydrolipoyllysine-residue acetyltransferase] S-acetyldihydrolipoyllysine + Thiamine diphosphate <=> 2-Hydroxyethyl-ThPP + Enzyme N6-(lipoyl)lysine in the intracellular. R03270 (EC 1.2.4.1), encoded by LM5923_1089 or LM5923_1090 or LM5923_1091 or LM5923_1092 or LM5923_1463.
- H(+) + H(+) + pyruvate + Thiamine diphosphate <=> CO(2) + 2-Hydroxyethyl-ThPP in the intracellular. pyruvate:thiamin diphosphate acetaldehydetransferase (decarboxylating) (EC 1.2.4.1, 2.2.1.6, 4.1.1.1), encoded by LM5923_1089 or LM5923_1090 or LM5923_2136 or LM5923_2137 or LM5923_2159 or LM5923_1091 or LM5923_1092 or LM5923_1463.
- H(+) + CO(2) + reduced ferredoxin + acetyl-CoA(4-) <=> CoA + oxidized ferredoxin + pyruvate in the intracellular. pyruvate:ferredoxin 2-oxidoreductase (CoA-acetylating) (EC 1.2.7.-, 1.2.7.1), encoded by LM5923_1089 or LM5923_1090 or LM5923_1091 or LM5923_1092 or LM5923_1463 or LM5923_1499 or LM5923_2069 or LM5923_0863.
- pyruvate + ATP <=> H(+) + ADP + phosphoenolpyruvate in the intracellular. ATP:pyruvate 2-O-phosphotransferase (EC 2.7.1.40), encoded by LM5923_1668 or LM5923_2081 or LM5923_0443 or MetaCyc_GH7Z_1676_MONOMER.
- CO(2) + ADP + phosphoenolpyruvate <=> ATP + oxaloacetate in the intracellular. ATP:oxaloacetate carboxy-lyase (transphosphorylating;phosphoenolpyruvate-forming) (EC 4.1.1.49), no gene assigned.
- H(+) + D-fructofuranose 1,6-bisphosphate(4-) + ADP <=> ATP + beta-D-fructofuranose 6-phosphate(2-) in the intracellular. ATP:D-fructose-6-phosphate 1-phosphotransferase (EC 2.7.1.11), encoded by LM5923_1669 or LM5923_0864 or MetaCyc_GH7Z_1677_MONOMER.
- H2O + D-fructofuranose 1,6-bisphosphate(4-) <=> beta-D-fructofuranose 6-phosphate(2-) + phosphate in the intracellular. D-Fructose-1,6-bisphosphate 1-phosphohydrolase (EC 3.1.3.11), encoded by LM5923_0864 or LM5923_1669 or MetaCyc_GH7Z_869_MONOMER.
- beta-D-fructofuranose 6-phosphate(2-) <=> alpha-D-glucose 6-phosphate(2-) in the intracellular. alpha-D-Glucose 6-phosphate ketol-isomerase (EC 5.3.1.9), encoded by LM5923_2516 or MetaCyc_GH7Z_2577_MONOMER.
- 2 H(+) + alpha-D-glucose 6-phosphate(2-) + Protein histidine <=> D-glucopyranose + Protein N(pi)-phospho-L-histidine in the intracellular. Protein-N(pai)-phosphohistidine:sugar N(pai)-phosphotransferase (EC 2.7.1.69), encoded by LM5923_1053.
- 2 H(+) + arbutin 6-phosphate + Protein histidine <=> hydroquinone O-beta-D-glucopyranoside + Protein N(pi)-phospho-L-histidine in the intracellular. Protein-N(pai)-phosphohistidine:sugar N(pai)-phosphotransferase (EC 2.7.1.69), encoded by LM5923_1053.
- 2 H(+) + salicin-6-phosphate + Protein histidine <=> salicin + Protein N(pi)-phospho-L-histidine in the intracellular. Protein-N(pai)-phosphohistidine:sugar N(pai)-phosphotransferase (EC 2.7.1.69), encoded by LM5923_1053.
- alpha-D-glucose 6-phosphate(2-) <=> alpha-D-glucose 1-phosphate(2-) in the intracellular. alpha-D-Glucose 1-phosphate 1,6-phosphomutase (EC 5.4.2.10, 5.4.2.2, 5.4.2.5, 5.4.2.6, 5.4.2.8), encoded by LM5923_2619 or MetaCyc_GH7Z_2681_MONOMER.
- alpha-D-glucose 6-phosphate(2-) <=> beta-D-glucose 6-phosphate(2-) in the intracellular. alpha-D-Glucose 6-phosphate ketol-isomerase (EC 5.1.3.15, 5.3.1.9), encoded by LM5923_2516.
- beta-D-fructofuranose 6-phosphate(2-) <=> beta-D-glucose 6-phosphate(2-) in the intracellular. D-glucose-6-phosphate aldose-ketose-isomerase (EC 5.3.1.9), encoded by LM5923_2516 or MetaCyc_GH7Z_2577_MONOMER.
- H(+) + beta-D-glucose 6-phosphate(2-) + ADP <=> beta-D-glucose + ATP in the intracellular. ATP:beta-D-glucose 6-phosphotransferase (EC 2.7.1.1, 2.7.1.2), encoded by LM5923_1431 or MetaCyc_GH7Z_1439_MONOMER.
- beta-D-glucose <=> alpha-D-glucose in the intracellular. D-glucose 1-epimerase (EC 5.1.3.3), encoded by LM5923_2620.
- H(+) + alpha-D-glucose 6-phosphate(2-) + ADP <=> ATP + alpha-D-glucose in the intracellular. ATP:alpha-D-glucose 6-phosphotransferase (EC 2.7.1.1, 2.7.1.2), encoded by LM5923_1431.
- H2O + alpha-D-glucose 6-phosphate(2-) <=> phosphate + alpha-D-glucose in the intracellular. alpha-D-Glucose 6-phosphate phosphohydrolase (EC 3.1.3.9), encoded by LM5923_1431.
- an oligophosphate + alpha-D-glucose <=> an oligophosphate + alpha-D-glucose 6-phosphate(2-) in the intracellular. Polyphosphate:D-glucose 6-phosphotransferase (EC 2.7.1.63), encoded by LM5923_1431.
- beta-D-glucose + an oligophosphate <=> an oligophosphate + beta-D-glucose 6-phosphate(2-) in the intracellular. Polyphosphate:D-glucose 6-phosphotransferase (EC 2.7.1.63), encoded by LM5923_1431.
- H2O + arbutin 6-phosphate <=> hydroquinone + beta-D-glucose 6-phosphate(2-) in the intracellular. Arbutin 6-phosphate glucohydrolase (EC 3.2.1.86), encoded by LM5923_0087 or LM5923_0097 or LM5923_0304 or LM5923_0315 or LM5923_0356 or LM5923_0548 or LM5923_0563 or LM5923_0601 or LM5923_0774 or LM5923_0952 or LM5923_2953.
- H2O + salicin-6-phosphate <=> salicyl alcohol + beta-D-glucose 6-phosphate(2-) in the intracellular. Salicin 6-phosphate glucohydrolase (EC 3.2.1.86), encoded by LM5923_0087 or LM5923_0097 or LM5923_0304 or LM5923_0315 or LM5923_0356 or LM5923_0548 or LM5923_0563 or LM5923_0601 or LM5923_0774 or LM5923_0952 or LM5923_2953.
- H(+) + AMP + beta-D-glucose 6-phosphate(2-) <=> beta-D-glucose + ADP in the intracellular. ADP:D-glucose 6-phosphotransferase (EC 2.7.1.147), encoded by LM5923_1431.
- H(+) + AMP + alpha-D-glucose 6-phosphate(2-) <=> ADP + alpha-D-glucose in the intracellular. ADP:D-glucose 6-phosphotransferase (EC 2.7.1.147), encoded by LM5923_1431.
- H(+) + AMP + D-fructofuranose 1,6-bisphosphate(4-) <=> ADP + beta-D-fructofuranose 6-phosphate(2-) in the intracellular. ADP:D-fructose-6-phosphate 1-phosphotransferase (EC 2.7.1.146), encoded by LM5923_0864 or LM5923_1669.
- H(+) + 2,3-bisphosphonato-D-glycerate(5-) <=> 3-phosphonato-D-glyceroyl phosphate(4-) in the intracellular. 3-phospho-D-glycerate 1,2-phosphomutase (EC 5.4.2.1, 5.4.2.4), encoded by MetaCyc_GH7Z_2661_MONOMER.
- diphosphate(3-) + AMP + acetyl-CoA(4-) <=> CoA + acetate + ATP in the intracellular. Acetate:CoA ligase (AMP-forming) (EC 6.2.1.1), encoded by LM5923_0140.
- CoA + acetate + ATP <=> acetyl-CoA(4-) + ADP + phosphate in the intracellular. Acetate:CoA ligase (ADP-forming) (EC 6.2.1.13), encoded by LM5923_0140.

Subsystem: Glycolysis / Gluconeogenesis